Pichia pastoris GEM model (genmnz/ashry): genome-scale metabolic model of Komagataella pastoris
File Ppa_iMT1026.xml in the GitHub repository genmnz/ashry.
For use in the RAVEN workshop

The model has 2210 reactions, 2755 metabolites and 0 genes. Metabolites by compartment: cytosol 1952, mitochondria 340, extracellular space 175, peroxisome 114, endoplasmic Reticulum 72, nucleus 40, vacuole 33, Golgi Apparatus 28, mitochondrial intermembrane space 1.

Subsystems (reactions, genes):
- Exchange reaction: 175, 0
- Transport, Extracellular: 171, 0
- Nucleotide Metabolism: 158, 0
- Transport, Mitochondrial: 153, 0
- Fatty Acid Biosynthesis: 147, 0
- Sphingolipid Metabolism: 121, 0
- Fatty Acid Degradation: 68, 0
- Tyrosine, Tryptophan, and Phenylalanine Metabolism: 61, 0
- Phospholipid Metabolism: 60, 0
- Transport, Peroxisomal: 55, 0
- tRNA charging: 55, 0
- Sterol Metabolism: 53, 0
- Valine, Leucine, and Isoleucine Metabolism: 50, 0
- Transport, ER: 39, 0
- Inositol phosphate Metabolism: 36, 0
- Folate Metabolism: 36, 0
- Arginine and Proline Metabolism: 34, 0
- Pyruvate Metabolism: 34, 0
- Transport, Nuclear: 33, 0
- N-Glycan Metabolism: 31, 0
- Transport, Vacuolar: 31, 0
- Threonine and Lysine Metabolism: 30, 0
- Glycine and Serine Metabolism: 25, 0
- Other Amino Acid Metabolism: 24, 0
- Citric Acid Cycle: 24, 0
- Glycolysis/Gluconeogenesis: 23, 0
- Methionine Metabolism: 22, 0
- NAD Biosynthesis: 21, 0
- Oxidative Phosphorylation: 20, 0
- Reactions with no subsystem: 20, 0
- Complex Alcohol Metabolism: 20, 0
- Histidine Metabolism: 19, 0
- Thiamine Metabolism: 18, 0
- Vitamin and cofactor biosynthesis: 17, 0
- Quinone Biosynthesis: 17, 0
- Cysteine Metabolism: 16, 0
- Glutamate Metabolism: 15, 0
- Pantothenate and CoA Biosynthesis: 15, 0
- Porphyrin and Chlorophyll Metabolism: 15, 0
- Pyridoxine Metabolism: 14, 0
- Biomass Composition: 14, 0
- Riboflavin Metabolism: 14, 0
- Glycerolipid Metabolism: 14, 0
- Transport, Golgi Apparatus: 13, 0
- Carbohydrate Metabolism: 13, 0
- Alanine and Aspartate Metabolism: 12, 0
- Sugar alcohol and other sugar Metabolism: 11, 0
- Pentose Phosphate Pathway: 11, 0
- Glycosylphosphatidylinositol(GPI)-anchor biosynthesis: 11, 0
- Other: 10, 0
- Amino sugar and nucleotide sugar Metabolism: 10, 0
- Fructose and Mannose Metabolism: 9, 0
- Methanol Metabolism: 9, 0
- Biomass composition: 8, 0
- Recombinant protein production: 8, 0
- Propanoate Metabolism: 6, 0
- Pantothenate and CoA biosynthesis: 6, 0
- Alternate Carbon Metabolism: 6, 0
- Arginine and proline Metabolism: 6, 0
- Glyoxylate and dicarboxylate Metabolism: 6, 0
- Lipoic acid Metabolism: 6, 0
- Galactose Metabolism: 5, 0
- Pentose phosphate pathway: 5, 0
- Arabinose Metabolism: 4, 0
- Polyphosphate Metabolism: 3, 0
- Glycosylation pathway: 3, 0
- Fructose and mannose Metabolism: 3, 0
- Glutamine Metabolism: 3, 0
- Asparagine Metabolism: 2, 0
- Nitrogen Metabolism: 2, 0
- Pantothenate and COA Biosynthesis: 1, 0

Biomass reaction Biomass composition (g/g): 71.98 H2O + 71.98 ATP + 0.062 Lipids + 0.37 Protein + 0.369 Carbohydrates + 0.066 RNA + 0.0013 DNA + Cofactors and small molecules => 71.98 H+ + 71.98 Phosphate + 71.98 ADP + Biomass

Biomass reaction Biomass composition 80:20 (g/g): 104.7 H2O + 104.7 ATP + 0.088 Lipids + 0.349 Protein + 0.359 Carbohydrates + 0.05 RNA + 0.001 DNA + Cofactors and small molecules => 104.7 H+ + 104.7 Phosphate + 104.7 ADP + Biomass